AGORA2 Escherichia coli APEC O78: Histidine metabolism
Organism: Escherichia coli APEC O78
16 reactions and 18 genes.

- ATP + 5-Phospho-alpha-D-ribose 1-diphosphate => Diphosphate + 1-(5-Phosphoribosyl)-ATP in the cytosol. ATP phosphoribosyltransferase (EC 2.4.2.17), encoded by 1274814.3.2836_1.peg.
- Water + 1-(5-Phosphoribosyl)-ATP => proton + Diphosphate + 1-(5-Phosphoribosyl)-AMP in the cytosol. phosphoribosyl-ATP pyrophosphatase (EC 3.6.1.31), encoded by 1274814.3.2843_5_4.peg.
- Water + 1-(5-Phosphoribosyl)-AMP => 1-(5-Phosphoribosyl)-5-[(5-phosphoribosylamino)methylideneamino]imidazole-4-carboxamide in the cytosol. phosphoribosyl-AMP cyclohydrolase (EC 3.5.4.19), encoded by 1274814.3.2843_5_4.peg.
- 1-(5-Phosphoribosyl)-5-[(5-phosphoribosylamino)methylideneamino]imidazole-4-carboxamide <=> 5-[(5-phospho-1-deoxyribulos-1-ylamino)methylideneamino]-1-(5-phosphoribosyl)imidazole-4-carboxamide in the cytosol. 1-(5-phosphoribosyl)-5-[(5-phosphoribosylamino)methylideneamino)imidazole-4-carboxamide isomerase (EC 5.3.1.16), encoded by 1274814.3.2841_6.peg.
- L-glutamine + 5-[(5-phospho-1-deoxyribulos-1-ylamino)methylideneamino]-1-(5-phosphoribosyl)imidazole-4-carboxamide => 5-Amino-1-(5-Phospho-D-ribosyl)imidazole-4-carboxamide + D-erythro-1-(Imidazol-4-yl)glycerol 3-phosphate + L-glutamate + proton in the cytosol. Imidazole-glycerol-3-phosphate synthase (EC 2.4.2.-), encoded by 1274814.3.2840_7.peg.
- D-erythro-1-(Imidazol-4-yl)glycerol 3-phosphate => Water + 3-(Imidazol-4-yl)-2-oxopropyl phosphate in the cytosol. imidazoleglycerol-phosphate dehydratase (EC 4.2.1.19), encoded by 1274814.3.2839_11_8.peg.
- 2-Oxoglutarate + L-Histidinol phosphate <=> L-glutamate + 3-(Imidazol-4-yl)-2-oxopropyl phosphate in the cytosol. Histidinol-phosphate aminotransferase (EC 2.6.1.9), encoded by 1274814.3.2838_9.peg.
- N-Formimidoyl-L-glutamate + Water + proton => Formamide + L-glutamate in the cytosol. formimidoylglutamase (EC 3.5.3.8), encoded by APECO78_RS00830.
- Water + L-Histidinol phosphate => L-Histidinol + hydrogenphosphate in the cytosol. histidinol-phosphatase (EC 3.1.3.15), encoded by 1274814.3.2839_11_8.peg.
- Water + L-Histidinol + 2 Nicotinamide adenine dinucleotide => 3 proton + L-histidine + 2 Nicotinamide adenine dinucleotide - reduced in the cytosol. histidinol dehydrogenase (EC 1.1.1.23), encoded by 1274814.3.2837_15.peg.
- proton + L-histidine => Carbon dioxide + Histamine in the cytosol. Histidine Decarboxylase (EC 4.1.1.22, 4.1.1.28), encoded by WP_001005579.1 or APECO78_RS00565.
- L-Histidinol + Nicotinamide adenine dinucleotide <=> proton + L-Histidinal + Nicotinamide adenine dinucleotide - reduced in the cytosol. L-histidinol:NAD+ oxidoreductase, encoded by (WP_001317939.1 or APECO78_RS14420) or (WP_001317939.1 or APECO78_RS14420).
- Water + L-Histidinal + Nicotinamide adenine dinucleotide => 2 proton + L-histidine + Nicotinamide adenine dinucleotide - reduced in the cytosol. L-histidinal:NAD+ oxidoreductase, encoded by (APECO78_RS14420 or WP_001317939.1) or (APECO78_RS14420 or WP_001317939.1).
- Water + imidazole-4-acetaldehyde + Nicotinamide adenine dinucleotide => 2 proton + imidazol-4-ylacetate + Nicotinamide adenine dinucleotide - reduced in the cytosol. Imidazole Acetaldeyde Dehydrogenase (EC 1.2.1.3), encoded by WP_000153502.1 or WP_000115957.1 or WP_001075711.1 or WP_000183978.1.
- Water + Indole-3-acetamide => indole-3-acetate + Ammonium in the cytosol. iad[c] amidohydrolase (EC 3.5.1.4), encoded by APECO78_RS04715.
- Water + N-Formyl-L-aspartate <=> L-aspartate + Formate in the cytosol. N-Formyl-L-aspartate amidohydrolase, encoded by APECO78_RS13165.

Genes: 1274814.3.2836_1.peg, APECO78_RS00830, WP_001005579.1, APECO78_RS00565, 1274814.3.2837_15.peg, WP_001317939.1, APECO78_RS14420, 1274814.3.2839_11_8.peg, 1274814.3.2838_9.peg, 1274814.3.2840_7.peg, WP_000153502.1, WP_000115957.1, WP_001075711.1, WP_000183978.1, APECO78_RS04715, APECO78_RS13165, 1274814.3.2843_5_4.peg, 1274814.3.2841_6.peg